Path2Models BMID000000141408: Novobiocin biosynthesis
Organism: Thioalkalimicrobium cyclicum (strain DSM 14477 / JCM 11371 / ALM1)
2 reactions and 4 genes.
The model assigns no subsystems; reactions are grouped by the KEGG pathway of their KEGG reaction, so a group may be only a fragment of its pathway. Arrows are two-way because the pipeline did not curate directions.

- 2-oxoglutarate + L-tyrosine zwitterion ⇌ 3-(4-hydroxyphenyl)pyruvate + L-glutamate in the intracellular. L-tyrosine:2-oxoglutarate aminotransferase (EC 2.6.1.1, 2.6.1.5, 2.6.1.57, 2.6.1.9), encoded by Thicy_1437 or Thicy_0480 or Thicy_0817.
- prephenate + NAD(+) ⇌ NADH(2-) + CO(2) + 3-(4-hydroxyphenyl)pyruvate in the intracellular. Prephenate:NAD+ oxidoreductase(decarboxylating) (EC 1.3.1.12, 1.3.1.43, 1.3.1.52), encoded by Thicy_0816.